model_modified (SysBioChalmers/EnzymeConstrained_humanModels): Transport reactions (part 2 of 9)
Organism: Homo sapiens
1760 reactions and 344 genes.

- acetate [cytosol] + formate [extracellular] <=> acetate [extracellular] + formate [cytosol]. HMR_6031, encoded by SLC16A7 or SLC16A3 or SLC16A1 or SLC16A4 or SLC16A5. PMID 12739169.
- acetate [cytosol] + propanoate [extracellular] <=> acetate [extracellular] + propanoate [cytosol]. HMR_6032, encoded by SLC16A7 or SLC16A3 or SLC16A1 or SLC16A4 or SLC16A5. PMID 12739169.
- acetate [extracellular] + L-lactate [cytosol] <=> acetate [cytosol] + L-lactate [extracellular]. HMR_6033, encoded by SLC16A7 or SLC16A3 or SLC16A1 or SLC16A4 or SLC16A5. PMID 12739169.
- acetate [cytosol] + butyrate [extracellular] <=> acetate [extracellular] + butyrate [cytosol]. HMR_6034, encoded by SLC16A7 or SLC16A3 or SLC16A1 or SLC16A4 or SLC16A5. PMID 12739169.
- acetate [cytosol] + retinoate [extracellular] <=> acetate [extracellular] + retinoate [cytosol]. HMR_6035, encoded by SLC16A7 or SLC16A3 or SLC16A1 or SLC16A4 or SLC16A5. PMID 12739169.
- formate [cytosol] + retinoate [extracellular] <=> formate [extracellular] + retinoate [cytosol]. HMR_6040, encoded by SLC16A7 or SLC16A3 or SLC16A1 or SLC16A4 or SLC16A5. PMID 12739169.
- formate [cytosol] + pyruvate [extracellular] <=> formate [extracellular] + pyruvate [cytosol]. HMR_6016, encoded by SLC16A7 or SLC16A3 or SLC16A1 or SLC16A4 or SLC16A5. PMID 12739169.
- formate [cytosol] + propanoate [extracellular] <=> formate [extracellular] + propanoate [cytosol]. HMR_6037, encoded by SLC16A7 or SLC16A3 or SLC16A1 or SLC16A4 or SLC16A5. PMID 12739169.
- formate [extracellular] + L-lactate [cytosol] <=> formate [cytosol] + L-lactate [extracellular]. HMR_6038, encoded by SLC16A7 or SLC16A3 or SLC16A1 or SLC16A4 or SLC16A5. PMID 12739169.
- butyrate [cytosol] + formate [extracellular] <=> butyrate [extracellular] + formate [cytosol]. HMR_6039, encoded by SLC16A7 or SLC16A3 or SLC16A1 or SLC16A4 or SLC16A5. PMID 12739169.
- butyrate [cytosol] + propanoate [extracellular] <=> butyrate [extracellular] + propanoate [cytosol]. HMR_6043, encoded by SLC16A7 or SLC16A3 or SLC16A1 or SLC16A4 or SLC16A5. PMID 12739169.
- butyrate [extracellular] + L-lactate [cytosol] <=> butyrate [cytosol] + L-lactate [extracellular]. HMR_6048, encoded by SLC16A7 or SLC16A3 or SLC16A1 or SLC16A4 or SLC16A5. PMID 12739169.
- butyrate [cytosol] + retinoate [extracellular] <=> butyrate [extracellular] + retinoate [cytosol]. HMR_6051, encoded by SLC16A7 or SLC16A3 or SLC16A1 or SLC16A4 or SLC16A5. PMID 12739169.
- butyrate [extracellular] + H+ [extracellular] <=> butyrate [cytosol] + H+ [cytosol]. Butyrate Transport via Proton Symport, Reversible, encoded by SLC16A1. PMID 10510291, 11827462, 12739169, 7835905, 8476015, 9508842, 9649795, 9824713.
- butyrate [cytosol] + H+ [cytosol] <=> H+ [mitochondria] + butyrate [mitochondria]. Butyrate Mitochondrial Transport via Proton Symport, Reversible, encoded by SLC16A1.
- propanoate [cytosol] + retinoate [extracellular] <=> propanoate [extracellular] + retinoate [cytosol]. HMR_6044, encoded by SLC16A7 or SLC16A3 or SLC16A1 or SLC16A4 or SLC16A5. PMID 12739169.
- propanoate [cytosol] + pyruvate [extracellular] <=> propanoate [extracellular] + pyruvate [cytosol]. HMR_6017, encoded by SLC16A7 or SLC16A3 or SLC16A1 or SLC16A4 or SLC16A5. PMID 12739169.
- L-lactate [cytosol] + propanoate [extracellular] <=> L-lactate [extracellular] + propanoate [cytosol]. HMR_6042, encoded by SLC16A7 or SLC16A3 or SLC16A1 or SLC16A4 or SLC16A5. PMID 12739169.
- H+ [extracellular] + L-lactate [extracellular] => H+ [cytosol] + L-lactate [cytosol]. HMR_5998, encoded by SLC16A7 or SLC16A3 or SLC16A1 or SLC16A4 or SLC16A5. PMID 12739169, 18305372.
- L-lactate [cytosol] + pyruvate [extracellular] <=> L-lactate [extracellular] + pyruvate [cytosol]. HMR_6018, encoded by SLC16A7 or SLC16A3 or SLC16A1 or SLC16A4 or SLC16A5. PMID 12739169.
- L-lactate [cytosol] + retinoate [extracellular] <=> L-lactate [extracellular] + retinoate [cytosol]. HMR_6049, encoded by SLC16A7 or SLC16A3 or SLC16A1 or SLC16A4 or SLC16A5. PMID 12739169.
- H+ [cytosol] + pyruvate [cytosol] => H+ [mitochondria] + pyruvate [mitochondria]. HMR_4926, encoded by MPC1 or MPC2. PMID 12739169, 18305372.
- H+ [cytosol] + pyruvate [cytosol] <=> H+ [peroxisome] + pyruvate [peroxisome]. HMR_4930, encoded by SLC16A7 or SLC16A3 or SLC16A1 or SLC16A4 or SLC16A5. PMID 12739169, 18305372.
- H+ [cytosol] + L-lactate [cytosol] <=> H+ [mitochondria] + L-lactate [mitochondria]. HMR_5411, encoded by SLC16A1. PMID 12811560, 18305372.
- H+ [cytosol] + L-lactate [cytosol] <=> H+ [peroxisome] + L-lactate [peroxisome]. HMR_3007, encoded by SLC16A1. PMID 12739169, 18305372.
- 2 chloride [extracellular] + formate [cytosol] => 2 chloride [cytosol] + formate [extracellular]. HMR_8670, encoded by SLC26A6.
- formate [cytosol] <=> formate [mitochondria]. HMR_4944, encoded by SLC19A1. PMID 11300510, 16171773, 18288723, 3768436, 911815.
- formate [cytosol] <=> formate [endoplasmic reticulum]. HMR_4942, encoded by SLC19A1. PMID 11300510, 16171773, 18288723, 3768436, 911815.
- acetate [cytosol] <=> acetate [Golgi apparatus]. HMR_8496, encoded by SLC16A13.
- acetoacetate [cytosol] + H+ [cytosol] => acetoacetate [mitochondria] + H+ [mitochondria]. HMR_4977, encoded by SLC16A1. PMID 12739169, 18305372.
- AKG [cytosol] + Pi [mitochondria] <=> AKG [mitochondria] + Pi [cytosol]. HMR_6330, encoded by SLC25A10. PMID 14598172, 10585886, 4424886, 4441366, 5099217, 8329439.
- AKG [mitochondria] + H+ [cytosol] + isocitrate [cytosol] => AKG [cytosol] + H+ [mitochondria] + isocitrate [mitochondria]. HMR_6289, encoded by SLC25A1. PMID 14598172.
- AKG [cytosol] + GSH [mitochondria] <=> AKG [mitochondria] + GSH [cytosol]. HMR_6391, encoded by SLC25A11. PMID 15845418.
- AKG [mitochondria] + cis-aconitate [cytosol] + H+ [cytosol] => AKG [cytosol] + cis-aconitate [mitochondria] + H+ [mitochondria]. HMR_6293, encoded by SLC25A1. PMID 14598172.
- AKG [cytosol] + isocitrate [peroxisome] => AKG [peroxisome] + isocitrate [cytosol]. HMR_0713, encoded by HIF1A. PMID 16919238, 14598172, 18406340, 8132483, 17173541.
- citrate [cytosol] + isocitrate [mitochondria] <=> citrate [mitochondria] + isocitrate [cytosol]. HMR_4972, encoded by SLC25A1. PMID 14598172.
- citrate [mitochondria] + H+ [mitochondria] + malate [cytosol] => citrate [cytosol] + H+ [cytosol] + malate [mitochondria]. HMR 4964, encoded by SLC25A1. PMID 14598172, 18406340, 8132483, 16919238, 17173541.
- citrate [mitochondria] + PEP [cytosol] <=> citrate [cytosol] + PEP [mitochondria]. HMR_4971, encoded by SLC25A1. PMID 14598172.
- cis-aconitate [cytosol] + citrate [mitochondria] <=> cis-aconitate [mitochondria] + citrate [cytosol]. HMR_6276, encoded by SLC25A1. PMID 14598172.
- cis-aconitate [cytosol] + isocitrate [mitochondria] <=> cis-aconitate [mitochondria] + isocitrate [cytosol]. HMR_6277, encoded by SLC25A1. PMID 14598172.
- cis-aconitate [mitochondria] + PEP [cytosol] <=> cis-aconitate [cytosol] + PEP [mitochondria]. HMR_6298, encoded by SLC25A1. PMID 14598172.
- cis-aconitate [cytosol] + H+ [cytosol] + succinate [mitochondria] => cis-aconitate [mitochondria] + H+ [mitochondria] + succinate [cytosol]. HMR_6294, encoded by SLC25A1. PMID 14598172.
- AKG [cytosol] + cis-aconitate [mitochondria] <=> AKG [mitochondria] + cis-aconitate [cytosol]. Mitochondrial Carrier (Mc) Tcdb:2.A.29.7.2, encoded by SLC25A1. PMID 14598172, 16919238, 17173541, 18406340, 8132483.
- AKG [cytosol] + isocitrate [mitochondria] <=> AKG [mitochondria] + isocitrate [cytosol]. Mitochondrial Carrier (Mc) Tcdb:2.A.29.7.2, encoded by SLC25A1. PMID 14598172, 16919238, 17173541, 18406340, 8132483.
- AKG [cytosol] + citrate [mitochondria] <=> AKG [mitochondria] + citrate [cytosol]. Mitochondrial Carrier (Mc) Tcdb:2.A.29.7.2, encoded by SLC25A1. PMID 14598172, 16919238, 17173541, 18406340, 8132483.
- citrate [cytosol] + H+ [cytosol] + succinate [mitochondria] => citrate [mitochondria] + H+ [mitochondria] + succinate [cytosol]. HMR_6287, encoded by SLC25A1. PMID 14598172.
- citrate [cytosol] + malate [mitochondria] <=> citrate [mitochondria] + malate [cytosol]. Citrate Transport, Mitochondrial (EC 4.2.1.56), encoded by SLC25A1. PMID 14598172.
- citrate [cytosol] + succinate [mitochondria] <=> citrate [mitochondria] + succinate [cytosol]. Mitochondrial Carrier (Mc) Tcdb:2.A.29.7.2, encoded by SLC25A1. PMID 14598172, 16919238, 17173541, 18406340, 8132483.
- citrate [mitochondria] + oxalate [cytosol] <=> citrate [cytosol] + oxalate [mitochondria]. Mitochondrial Carrier (Mc) Tcdb:2.A.29.7.2, encoded by SLC25A1. PMID 14598172, 16919238, 17173541, 18406340, 8132483.
- citrate [cytosol] + H+ [cytosol] + oxalate [mitochondria] => citrate [mitochondria] + H+ [mitochondria] + oxalate [cytosol]. HMR_6288, encoded by SLC25A1. PMID 14598172.
- oxalate [mitochondria] + Pi [cytosol] <=> oxalate [cytosol] + Pi [mitochondria]. HMR_6331, encoded by SLC25A10. PMID 14598172, 10585886, 4424886, 4441366, 5099217, 8329439.
- isocitrate [mitochondria] + oxalate [cytosol] <=> isocitrate [cytosol] + oxalate [mitochondria]. Mitochondrial Carrier (Mc) Tcdb:2.A.29.7.2, encoded by SLC25A1. PMID 14598172, 16919238, 17173541, 18406340, 8132483.
- H+ [cytosol] + isocitrate [cytosol] + succinate [mitochondria] => H+ [mitochondria] + isocitrate [mitochondria] + succinate [cytosol]. HMR_6290, encoded by SLC25A1. PMID 14598172.
- isocitrate [mitochondria] + PEP [cytosol] <=> isocitrate [cytosol] + PEP [mitochondria]. HMR_6297, encoded by SLC25A1. PMID 14598172.
- H+ [cytosol] + isocitrate [cytosol] + malate [mitochondria] => H+ [mitochondria] + isocitrate [mitochondria] + malate [cytosol]. HMR_6291, encoded by SLC25A1. PMID 14598172.
- isocitrate [mitochondria] + malate [cytosol] <=> isocitrate [cytosol] + malate [mitochondria]. Mitochondrial Carrier (Mc) Tcdb:2.A.29.7.2, encoded by SLC25A1. PMID 14598172, 16919238, 17173541, 18406340, 8132483.
- H+ [cytosol] + isocitrate [cytosol] + oxalate [mitochondria] => H+ [mitochondria] + isocitrate [mitochondria] + oxalate [cytosol]. HMR_6292, encoded by SLC25A1. PMID 14598172.
- isocitrate [mitochondria] + succinate [cytosol] <=> isocitrate [cytosol] + succinate [mitochondria]. Mitochondrial Carrier (Mc) Tcdb:2.A.29.7.2, encoded by SLC25A1. PMID 14598172, 16919238, 17173541, 18406340, 8132483.
- isocitrate [cytosol] <=> isocitrate [peroxisome]. HMR_6986, no gene assigned.
- fumarate [cytosol] + succinate [mitochondria] <=> fumarate [mitochondria] + succinate [cytosol]. HMR_4854, encoded by SLC25A10. PMID 14598172, 17173541, 18406340, 10585886, 4424886, 4441366, 5099217, 8329439.
- fumarate [mitochondria] + Pi [cytosol] <=> fumarate [cytosol] + Pi [mitochondria]. HMR_3971, encoded by SLC25A10.
- fumarate [cytosol] + malate [mitochondria] <=> fumarate [mitochondria] + malate [cytosol]. HMR_4855, encoded by SLC25A11. PMID 14598172, 17173541, 18406340, 10585886, 4424886, 4441366, 5099217, 8329439.
- fumarate [cytosol] + thiosulfate [mitochondria] <=> fumarate [mitochondria] + thiosulfate [cytosol]. HMR_6521, encoded by SLC25A10.
- fumarate [cytosol] + sulfite [mitochondria] <=> fumarate [mitochondria] + sulfite [cytosol]. HMR_8741, encoded by SLC25A10.
- fumarate [cytosol] + sulfate [mitochondria] <=> fumarate [mitochondria] + sulfate [cytosol]. HMR_8742, encoded by SLC25A10.
- malate [cytosol] + sulfate [mitochondria] <=> malate [mitochondria] + sulfate [cytosol]. HMR_4867, encoded by SLC25A10. PMID 14598172, 10585886, 4424886, 4441366, 5099217, 8329439.
- malate [mitochondria] + Pi [cytosol] <=> malate [cytosol] + Pi [mitochondria]. HMR_4865, encoded by SLC25A10. PMID 14598172, 10585886, 4424886, 4441366, 5099217, 8329439.
- malate [cytosol] + sulfite [mitochondria] <=> malate [mitochondria] + sulfite [cytosol]. HMR_4868, encoded by SLC25A10. PMID 14598172, 10585886, 4424886, 4441366, 5099217, 8329439.
- cis-aconitate [cytosol] + H+ [cytosol] + malate [mitochondria] => cis-aconitate [mitochondria] + H+ [mitochondria] + malate [cytosol]. HMR_6295, encoded by SLC25A1. PMID 14598172.
- cis-aconitate [mitochondria] + succinate [cytosol] <=> cis-aconitate [cytosol] + succinate [mitochondria]. Mitochondrial Carrier (Mc) Tcdb:2.A.29.7.2, encoded by SLC25A1. PMID 14598172, 16919238, 17173541, 18406340, 8132483.
- cis-aconitate [cytosol] + H+ [cytosol] + oxalate [mitochondria] => cis-aconitate [mitochondria] + H+ [mitochondria] + oxalate [cytosol]. HMR_6296, encoded by SLC25A1. PMID 14598172.
- cis-aconitate [mitochondria] + malate [cytosol] <=> cis-aconitate [cytosol] + malate [mitochondria]. Mitochondrial Carrier (Mc) Tcdb:2.A.29.7.2, encoded by SLC25A1. PMID 14598172, 16919238, 17173541, 18406340, 8132483.
- cis-aconitate [mitochondria] + oxalate [cytosol] <=> cis-aconitate [cytosol] + oxalate [mitochondria]. Mitochondrial Carrier (Mc) Tcdb:2.A.29.7.2, encoded by SLC25A1. PMID 14598172, 16919238, 17173541, 18406340, 8132483.
- malate [cytosol] + thiosulfate [mitochondria] <=> malate [mitochondria] + thiosulfate [cytosol]. HMR_6522, encoded by SLC25A10.
- Pi [cytosol] + succinate [mitochondria] <=> Pi [mitochondria] + succinate [cytosol]. HMR_4862, encoded by SLC25A10. PMID 14598172, 10585886, 4424886, 4441366, 5099217, 8329439.
- succinate [cytosol] + sulfite [mitochondria] <=> succinate [mitochondria] + sulfite [cytosol]. HMR_4864, encoded by SLC25A10. PMID 14598172, 10585886, 4424886, 4441366, 5099217, 8329439.
- 2 ferricytochrome C [mitochondria] + H2O [cytosol] + sulfite [cytosol] => 2 ferrocytochrome C [mitochondria] + 2 H+ [cytosol] + sulfate [cytosol]. HMR_4184 (EC 1.8.2.1), encoded by SUOX. PMID 17459792.
- malonate [cytosol] + sulfate [mitochondria] <=> malonate [mitochondria] + sulfate [cytosol]. HMR_4871, encoded by SLC25A10. PMID 14598172, 10585886, 4424886, 4441366, 5099217, 8329439.
- malonate [mitochondria] + Pi [cytosol] <=> malonate [cytosol] + Pi [mitochondria]. HMR_4870, encoded by SLC25A10. PMID 14598172, 10585886, 4424886, 4441366, 5099217, 8329439.
- malonate [cytosol] + sulfite [mitochondria] <=> malonate [mitochondria] + sulfite [cytosol]. HMR_4872, encoded by SLC25A10. PMID 14598172, 10585886, 4424886, 4441366, 5099217, 8329439.
- sulfate [cytosol] + quinolinate [extracellular] <=> quinolinate [cytosol] + sulfate [extracellular]. Transport of Quinolinic Acid, encoded by SLC22A6.
- 2 H+ [extracellular] + sulfate [extracellular] => 2 H+ [cytosol] + sulfate [cytosol]. HMR_9590, encoded by SLC26A1 or SLC26A2.
- ATP [cytosol] + GSH [cytosol] + H2O [cytosol] => ADP [cytosol] + GSH [extracellular] + Pi [cytosol]. HMR_5442, encoded by ABCC5.
- GSH [cytosol] + Pi [mitochondria] <=> GSH [mitochondria] + Pi [cytosol]. HMR_4940, encoded by SLC25A10. PMID 15845418, 16600197, 9639574.
- ATP [cytosol] + GSH [cytosol] + H2O [cytosol] => ADP [cytosol] + GSH [extracellular] + H+ [cytosol] + Pi [cytosol]. ATP-Binding Cassette (ABC) Tcdb:3.A.1.208.15 (EC 2.3.1.86), encoded by ABCC5. PMID 16858612.
- (R)-3-hydroxybutanoate [cytosol] + H+ [cytosol] => (R)-3-hydroxybutanoate [mitochondria] + H+ [mitochondria]. HMR_5016, encoded by SLC16A1. PMID 12739169, 18305372.
- 2-hydroxybutyrate [extracellular] + H+ [extracellular] => 2-hydroxybutyrate [cytosol] + H+ [cytosol]. HMR_8075, encoded by SLC16A7 or SLC16A3 or SLC16A1.
- 2 chloride [extracellular] + HCO3- [cytosol] => 2 chloride [cytosol] + HCO3- [extracellular]. HMR_6532, encoded by SLC26A6.
- 2 chloride [extracellular] + hydroxide [cytosol] => 2 chloride [cytosol] + hydroxide [extracellular]. HMR_6533, encoded by SLC26A6.
- 5-formyl-THF [cytosol] + hydroxide [extracellular] <=> 5-formyl-THF [extracellular] + hydroxide [cytosol]. HMR_7682, encoded by SLC19A1. PMID 9602167.
- 5-formyl-THF [extracellular] + H2O [cytosol] <=> 5-formyl-THF [cytosol] + H2O [extracellular]. 5-Formyltetrahydrofolate Transport via Anion Exchange, encoded by SLC19A1. PMID 11375437, 14770311.
- 5-methyl-THF [cytosol] + hydroxide [extracellular] <=> 5-methyl-THF [extracellular] + hydroxide [cytosol]. HMR_7683, encoded by SLC19A1. PMID 9602167.
- 5-methyl-THF [cytosol] <=> 5-methyl-THF [extracellular]. HMR_3916, encoded by FOLR1.
- 5-methyl-THF [extracellular] + H2O [cytosol] <=> 5-methyl-THF [cytosol] + H2O [extracellular]. 5-Methyltetrahydrofolate Transport via Anion Exchange, encoded by SLC19A1. PMID 11375437, 14770311.
- folate [cytosol] + hydroxide [extracellular] <=> folate [extracellular] + hydroxide [cytosol]. HMR_7684, encoded by SLC19A1. PMID 9602167.
- folate [extracellular] => folate [cytosol]. HMR_5007, encoded by FOLR1. PMID 14739191, 14977409, 14998787, 16109384, 16171773, 16750224.
- folate [cytosol] => folate [mitochondria]. HMR_5006, no gene assigned. PMID 14739191, 14977409, 14998787, 16109384, 16171773, 16750224.
- folate [extracellular] + H2O [cytosol] <=> folate [cytosol] + H2O [extracellular]. Folate Transport via Anion Antiport (EC 3.1.3.11), encoded by SLC19A1. PMID 11375437, 14770311.
- ATP [cytosol] + folate [cytosol] + H2O [cytosol] => ADP [cytosol] + folate [extracellular] + H+ [cytosol] + Pi [cytosol]. Folate Transport by ABCa11, encoded by ABCC1 or ABCC5 or ABCG2 or ABCC4.
- folate [extracellular] + H+ [extracellular] => folate [cytosol] + H+ [cytosol]. Transport of Folate, encoded by SLC46A1. PMID 19762432.
- hydroxide [extracellular] + THF [cytosol] <=> hydroxide [cytosol] + THF [extracellular]. HMR_7685, encoded by SLC19A1. PMID 9602167.
- hydroxide [cytosol] + thiamin-P [extracellular] <=> hydroxide [extracellular] + thiamin-P [cytosol]. HMR_7686, encoded by SLC19A1. PMID 9602167.
- 3 hydroxide [extracellular] + thiamin-PPP [cytosol] => 3 hydroxide [cytosol] + thiamin-PPP [extracellular]. HMR_7687, encoded by SLC19A1. PMID 9602167.
- 20alpha-hydroxy-4-pregnen-3-one [extracellular] + hydroxide [cytosol] <=> 20alpha-hydroxy-4-pregnen-3-one [cytosol] + hydroxide [extracellular]. Hydroxyprogesterone Transport, Antiport, encoded by SLC19A1. PMID 17687501.
- hydroxide [cytosol] + 5,10-methylene-THF [extracellular] <=> 5,10-methylene-THF [cytosol] + hydroxide [extracellular]. Transport by Rfc into Extracellular Space, encoded by SLC19A1. PMID 12852262.
- 5,10-methylene-THF [cytosol] + ATP [cytosol] + H2O [cytosol] => ADP [cytosol] + H+ [cytosol] + Pi [cytosol] + 5,10-methylene-THF [extracellular]. Transport by ABCa11 into Extracellular Space, encoded by ABCC1 or ABCC5 or ABCG2 or ABCC4. PMID 21568705.
- H+ [extracellular] + 5,10-methylene-THF [extracellular] => 5,10-methylene-THF [cytosol] + H+ [cytosol]. Transport by Pcet into Extracellular Space, encoded by SLC46A1. PMID 24653705, 23609145.
- 5,10-methylene-THF [extracellular] => 5,10-methylene-THF [cytosol]. Transport by Folr into Extracellular Space (EC 3.6.3.44), encoded by FOLR1. PMID 21568705.
- H2O [cytosol] + thiamin-P [extracellular] <=> H2O [extracellular] + thiamin-P [cytosol]. Thiamine Monophosphate Transport in via Anion Antiport, encoded by SLC19A1. PMID 10542220, 14770311.
- H2O [cytosol] + THF [extracellular] <=> H2O [extracellular] + THF [cytosol]. Tetrahydrofolate Transport via Anion Antiport, encoded by SLC19A1. PMID 11375437, 14770311.
- chloride [extracellular] + 2 HCO3- [cytosol] => chloride [cytosol] + 2 HCO3- [extracellular]. HMR_6534, encoded by SLC26A2.
- beta-alanine [extracellular] + chloride [extracellular] + 2 Na+ [extracellular] => beta-alanine [cytosol] + chloride [cytosol] + 2 Na+ [cytosol]. HMR_9601, encoded by SLC6A6 or SLC6A14.
- beta-alanine [cytosol] <=> beta-alanine [mitochondria]. HMR_4953, no gene assigned. PMID 10721894, 11787643, 12269802, 12504794, 16955229, 17401668, 18599538, 3132542, 487087, 551321, 6418146, 7731061, 8010975, 8382624, 8654117, 8899554, 911815, 917262.
- 2 chloride [extracellular] + H2O [cytosol] => 2 chloride [cytosol] + H2O [extracellular]. Chloride Transport via Hydroxide Antiport (2:1) (EC 2.7.3.2), encoded by SLC26A6. PMID 12759755.
- chloride [extracellular] + Na+ [extracellular] + taurine [extracellular] => chloride [cytosol] + Na+ [cytosol] + taurine [cytosol]. Neurotransmitter:Sodium Symporter (Nss) Tcdb:2.A.22.3.3 (EC 2.3.1.86), encoded by SLC6A6. PMID 12719981.
- HCO3- [cytosol] + Na+ [cytosol] => HCO3- [extracellular] + Na+ [extracellular]. HMR_5432, encoded by SLC4A7.
- HCO3- [cytosol] + 2 Na+ [cytosol] => HCO3- [extracellular] + 2 Na+ [extracellular]. HMR_5448, encoded by SLC4A4. PMID 14722772.
- HCO3- [cytosol] + thyroxine [extracellular] => HCO3- [extracellular] + thyroxine [cytosol]. HMR_6096, encoded by SLCO4A1.
- thyroxine [cytosol] <=> thyroxine [extracellular]. HMR_6055, encoded by SLCO4A1. PMID 12883891, 12856180, 11023036, 1554704, 18021224, 4553030, 793184, 8725559, 8781017, 12739169.
- HCO3- [cytosol] + triiodothyronine [extracellular] => HCO3- [extracellular] + triiodothyronine [cytosol]. HMR_6098, encoded by SLCO4A1 or SLCO1B3.
- triiodothyronine [cytosol] <=> triiodothyronine [endoplasmic reticulum]. HMR_6797, no gene assigned.
- HCO3- [cytosol] + prostaglandin E2 [extracellular] => HCO3- [extracellular] + prostaglandin E2 [cytosol]. HMR_6101, encoded by SLCO4A1.
- ATP [cytosol] + H2O [cytosol] + prostaglandin E2 [cytosol] => ADP [cytosol] + Pi [cytosol] + prostaglandin E2 [extracellular]. HMR_8935, encoded by ABCC4.
- prostaglandin E2 [extracellular] => prostaglandin E2 [cytosol]. HMR_6246, encoded by SLC22A3. PMID 12883891, 12856180, 11023036, 1554704, 18021224, 4553030, 793184, 8725559, 8781017, 12739169.
- ATP [cytosol] + H2O [cytosol] + prostaglandin E2 [cytosol] => ADP [cytosol] + H+ [cytosol] + Pi [cytosol] + prostaglandin E2 [extracellular]. Prostaglandine E2 Transport (ATP-Dependent), encoded by ABCC4. PMID 11447229, 12637526, 12835412.
- estrone 3-sulfate [extracellular] + HCO3- [cytosol] => estrone 3-sulfate [cytosol] + HCO3- [extracellular]. HMR_6129, encoded by SLCO4A1 or SLCO1B3 or SLCO2B1.
- estradiol-17beta 3-glucuronide [extracellular] + HCO3- [cytosol] => estradiol-17beta 3-glucuronide [cytosol] + HCO3- [extracellular]. HMR_7651, encoded by SLCO4A1 or SLCO1B3.
- ATP [cytosol] + estradiol-17beta 3-glucuronide [cytosol] + H2O [cytosol] => ADP [cytosol] + estradiol-17beta 3-glucuronide [extracellular] + Pi [cytosol]. HMR_7650, encoded by ABCC4.
- estradiol-17beta 3-glucuronide [cytosol] <=> estradiol-17beta 3-glucuronide [endoplasmic reticulum]. HMR_7649, encoded by SLCO4A1 or SLCO1B3.
- ATP [cytosol] + estradiol-17beta 3-glucuronide [cytosol] + H2O [cytosol] => ADP [cytosol] + estradiol-17beta 3-glucuronide [extracellular] + H+ [cytosol] + Pi [cytosol]. 17-Beta-D-Glucuronide Transport (ATP-Dependent), encoded by ABCC4. PMID 11447229, 12637526, 12835412.
- 2 HCO3- [cytosol] + Na+ [cytosol] => 2 HCO3- [extracellular] + Na+ [extracellular]. HMR_8076, encoded by SLC4A7 or SLC4A4.
- 3 HCO3- [cytosol] + Na+ [cytosol] => 3 HCO3- [extracellular] + Na+ [extracellular]. HMR_8077, encoded by SLC4A7 or SLC4A4.
- HCO3- [cytosol] + leukotriene C4 [extracellular] => HCO3- [extracellular] + leukotriene C4 [cytosol]. HMR_8551, encoded by SLCO1B3.
- leukotriene C4 [cytosol] => leukotriene C4 [extracellular]. HMR_1082, encoded by ABCC1. PMID 2753893, 10064732.
- bilirubin-monoglucuronoside [extracellular] + HCO3- [cytosol] => bilirubin-monoglucuronoside [cytosol] + HCO3- [extracellular]. HMR_8632, encoded by SLCO1B3.
- ATP [cytosol] + bilirubin-monoglucuronoside [cytosol] + H2O [cytosol] => ADP [cytosol] + bilirubin-monoglucuronoside [extracellular] + Pi [cytosol]. HMR_8633, encoded by ABCC1.
- ATP [cytosol] + bilirubin-monoglucuronoside [cytosol] + H2O [cytosol] => ADP [cytosol] + bilirubin-monoglucuronoside [extracellular] + H+ [cytosol] + Pi [cytosol]. Bilirubin Monoglucuronide Transport Mdr, encoded by ABCC1.
- bilirubin-monoglucuronoside [cytosol] <=> bilirubin-monoglucuronoside [endoplasmic reticulum]. Glucuronidated Compound Transport, no gene assigned.
- ATP [endoplasmic reticulum] + bilirubin-monoglucuronoside [endoplasmic reticulum] + H2O [endoplasmic reticulum] => ADP [endoplasmic reticulum] + bilirubin-monoglucuronoside [extracellular] + Pi [endoplasmic reticulum]. HMR 1897, encoded by ABCC1. PMID 16983557, 16847695.
- dehydroepiandrosterone sulfate [extracellular] + HCO3- [cytosol] => dehydroepiandrosterone sulfate [cytosol] + HCO3- [extracellular]. HMR_8847, encoded by SLCO1B3 or SLCO2B1.
- dehydroepiandrosterone sulfate [cytosol] <=> dehydroepiandrosterone sulfate [endoplasmic reticulum]. HMR_7951, no gene assigned.
- glycocholate [extracellular] + HCO3- [cytosol] => glycocholate [cytosol] + HCO3- [extracellular]. HMR_8879, encoded by SLCO1B3.
- ATP [cytosol] + glycocholate [cytosol] + H2O [cytosol] => ADP [cytosol] + glycocholate [extracellular] + H+ [cytosol] + Pi [cytosol]. ABC Bile Acid Transporter, encoded by ABCC3. PMID 9738950, 9806540, 9813153.
- glutathionyl-leukotriene C4 [cytosol] + HCO3- [cytosol] + Chenodeoxycholate [extracellular] => glutathionyl-leukotriene C4 [extracellular] + HCO3- [extracellular] + Chenodeoxycholate [cytosol]. Resistance-Nodulation-Cell Division (Rnd) Tcdb:2.A.60.1.14, encoded by SLCO1A2. PMID 11076394, 11076396, 14579113.
- coproporphyrin I [extracellular] + HCO3- [cytosol] => coproporphyrin I [cytosol] + HCO3- [extracellular]. Transport by OATP1B Carriers into Extracellular Space, encoded by SLCO1B3. PMID 26383540.
- coproporphyrin I [cytosol] <=> coproporphyrin I [extracellular]. HMR_9649, no gene assigned.
- coproporphyrin III [extracellular] + HCO3- [cytosol] => coproporphyrin III [cytosol] + HCO3- [extracellular]. Transport by OATP1B Carriers into Extracellular Space (EC 3.6.3.44), encoded by SLCO1B3 or SLCO2B1. PMID 26383540.
- ATP [cytosol] + coproporphyrin III [cytosol] + H2O [cytosol] => ADP [cytosol] + coproporphyrin III [extracellular] + H+ [cytosol] + Pi [cytosol]. Transport by Atb Binding Cassette Transporter ABCc2 into Extracellular Space, encoded by ABCB6. PMID 19656454, 25573285.
- ATP [cytosol] + H2O [cytosol] + taurocholate [cytosol] => ADP [cytosol] + H+ [cytosol] + Pi [cytosol] + taurocholate [extracellular]. ABC Bile Acid Transporter, encoded by ABCC3. PMID 9738950, 9806540, 9813153.
- ATP [cytosol] + H2O [cytosol] + sulfotaurolithocholate [cytosol] => ADP [cytosol] + Pi [cytosol] + sulfotaurolithocholate [extracellular]. HMR_6392, encoded by ABCC1. PMID 17404808.
- ATP [cytosol] + H2O [cytosol] + sulfotaurolithocholate [cytosol] => ADP [cytosol] + H+ [cytosol] + Pi [cytosol] + sulfotaurolithocholate [extracellular]. ATP-Binding Cassette (ABC) Tcdb:3.A.1.208.8, encoded by ABCC1. PMID 17404808.
- ATP [cytosol] + H2O [cytosol] + lithocholate [cytosol] => ADP [cytosol] + H+ [cytosol] + lithocholate [extracellular] + Pi [cytosol]. Transport of Lithocholate, Active Transport (EC 6.3.2.11), encoded by ABCC3. PMID 19498215.
- serotonin [cytosol] <=> serotonin [extracellular]. HMR_6243, encoded by SLC22A3 or SLC29A4. PMID 12883891.
- H+ [extracellular] + serotonin [extracellular] <=> H+ [cytosol] + serotonin [cytosol]. Serotonin Transport by Ent4, encoded by SLC29A4.
- noradrenaline [cytosol] <=> noradrenaline [extracellular]. HMR_6241, encoded by SLC22A3 or SLC29A4. PMID 12883891.
- 2 ATP [cytosol] + 2 H2O [cytosol] + 3 noradrenaline [cytosol] => 2 ADP [cytosol] + 3 noradrenaline [extracellular] + 2 Pi [cytosol]. HMR_7637, encoded by SLC18A2.
- ATP [cytosol] + H2O [cytosol] + noradrenaline [cytosol] => ADP [cytosol] + H+ [cytosol] + noradrenaline [extracellular] + Pi [cytosol]. Secretion of Noradrenaline  via Secretory Vesicle (ATP Driven) (EC 2.7.7.18), encoded by SLC18A2. PMID 12827358, 15383652.
- cholate [mitochondria] => cholate [cytosol]. Cholate Coenzyme A Ligase (EC 6.2.1.7), encoded by SLC27A5 or SLC27A2. PMID 12543708.
- 3alpha,7alpha-dihydroxy-5beta-cholestanate [cytosol] <=> 3alpha,7alpha-dihydroxy-5beta-cholestanate [mitochondria]. HMR_1694 (EC 2.3.1.176, 2.3.1.16), encoded by ACAA1 or HADHB or MYO5B or ACAA2. PMID 12543708.
- 3alpha,7alpha-dihydroxy-5beta-cholestanate [cytosol] <=> 3alpha,7alpha-dihydroxy-5beta-cholestanate [endoplasmic reticulum]. HMR_1695, no gene assigned. PMID 12543708.
- 3alpha,7alpha-dihydroxy-5beta-cholestanate [cytosol] + ATP [cytosol] + H2O [cytosol] => 3alpha,7alpha-dihydroxy-5beta-cholestanate [peroxisome] + ADP [cytosol] + Pi [cytosol]. HMR_1696, encoded by ABCD3. PMID 17173541.
- NADH [mitochondria] + NADP+ [mitochondria] + H+ [inner mitochondria] => H+ [mitochondria] + NAD+ [mitochondria] + NADPH [mitochondria]. HMR_4271 (EC 1.6.1.1, 1.6.1.2), encoded by NNT. PMID 10216162, 12223207.
- guanidine [cytosol] <=> guanidine [extracellular]. HMR 9581, encoded by SLC22A3.
- 1-acylglycerol-chylomicron pool [extracellular] => 1-acylglycerol-chylomicron pool [cytosol]. HMR_0004, no gene assigned.
- VLDL => 10385 TAG-VLDL pool + VLDL remnant in the extracellular. HMR_0006 (EC 3.1.1.34, 3.1.1.23), encoded by MGLL or ABHD12 or SDC1 or HSPG2 or ABHD6 or GPIHBP1.
- VLDL remnant [extracellular] => VLDL remnant [lysosome]. HMR_5241, encoded by LDLR.
- 1-acylglycerol-VLDL pool [extracellular] => 1-acylglycerol-VLDL pool [cytosol]. HMR_0009, no gene assigned.
- NEFA blood pool in => 0.0048 (10Z)-heptadecenoic acid + 0.0016 (11Z,14Z)-eicosadienoic acid + 0.0016 (11Z,14Z,17Z)-eicosatrienoic acid + 0.0001 (13Z)-eicosenoic acid + 0.0001 (13Z)-octadecenoic acid + 0.0001 (13Z,16Z)-docosadienoic acid + 0.0001 (4Z,7Z,10Z,13Z,16Z)-DPA + 0.0001 (6Z,9Z)-octadecadienoic acid + 0.0001 (6Z,9Z,12Z,15Z,18Z)-TPA + 0.0001 (6Z,9Z,12Z,15Z,18Z,21Z)-THA + 0.0001 (7Z)-octadecenoic acid + 0.0001 (7Z)-tetradecenoic acid + 0.0001 (9E)-tetradecenoic acid + 0.0001 (9Z,12Z,15Z,18Z)-TTA + 0.0001 (9Z,12Z,15Z,18Z,21Z)-TPA + 0.0001 10,13,16,19-docosatetraenoic acid + 0.0001 10,13,16-docosatriynoic acid + 0.0001 12,15,18,21-tetracosatetraenoic acid + 0.0001 13,16,19-docosatrienoic acid + 0.0001 7-palmitoleic acid + 0.0001 8,11-eicosadienoic acid + 0.0001 9-eicosenoic acid + 0.0001 9-heptadecylenic acid + 0.0017 adrenic acid + 0.0137 arachidonate + 0.0007 behenic acid + 0.0005 cerotic acid + 0.0001 cis-cetoleic acid + 0.0002 cis-erucic acid + 0.0001 cis-gondoic acid + 0.0001 cis-vaccenic acid + 0.0046 DHA + 0.0025 dihomo-gamma-linolenate + 0.0019 DPA + 0.0011 eicosanoate + 0.0001 elaidate + 0.002 EPA + 0.0048 gamma-linolenate + 0.0001 henicosanoic acid + 0.0034 lauric acid + 0.0012 lignocerate + 0.071 linoleate + 0.0005 linolenate + 0.0056 margaric acid + 0.0005 mead acid + 0.0283 myristic acid + 0.0003 nervonic acid + 0.0001 nonadecylic acid + 0.3746 oleate + 0.0001 omega-3-arachidonic acid + 0.2949 palmitate + 0.0686 palmitolate + 0.003 pentadecylic acid + 0.0001 physeteric acid + 0.1031 stearate + 0.0001 stearidonic acid + 0.0002 tricosanoic acid + 0.0001 tridecylic acid + 0.0001 ximenic acid in the extracellular. HMR 0015, no gene assigned.
- (10Z)-heptadecenoic acid [extracellular] => (10Z)-heptadecenoic acid [cytosol]. HMR 0240, encoded by SLC27A1 or SLC27A3 or FABP1 or FABP5 or SLC27A4 or FABP6.
- (11Z,14Z)-eicosadienoic acid [extracellular] => (11Z,14Z)-eicosadienoic acid [cytosol]. HMR 0428, encoded by SLC27A1 or SLC27A3 or FABP1 or FABP5 or SLC27A4 or FABP6.
- (11Z,14Z,17Z)-eicosatrienoic acid [extracellular] => (11Z,14Z,17Z)-eicosatrienoic acid [cytosol]. HMR 0380, encoded by SLC27A1 or SLC27A3 or FABP1 or FABP5 or SLC27A4 or FABP6.
- (13Z)-eicosenoic acid [extracellular] => (13Z)-eicosenoic acid [cytosol]. HMR 0288, encoded by SLC27A1 or SLC27A3 or FABP1 or FABP5 or SLC27A4 or FABP6.
- (13Z)-octadecenoic acid [extracellular] => (13Z)-octadecenoic acid [cytosol]. HMR 0254, encoded by SLC27A1 or SLC27A3 or FABP1 or FABP5 or SLC27A4 or FABP6.
- (13Z,16Z)-docosadienoic acid [extracellular] => (13Z,16Z)-docosadienoic acid [cytosol]. HMR 0432, encoded by SLC27A1 or SLC27A3 or FABP1 or FABP5 or SLC27A4 or FABP6.
- (4Z,7Z,10Z,13Z,16Z)-DPA [extracellular] => (4Z,7Z,10Z,13Z,16Z)-DPA [cytosol]. HMR_0424, encoded by SLC27A1 or SLC27A3 or FABP1 or FABP5 or SLC27A4 or FABP6.
- (6Z,9Z)-octadecadienoic acid [extracellular] => (6Z,9Z)-octadecadienoic acid [cytosol]. HMR_0274, encoded by SLC27A1 or SLC27A3 or FABP1 or FABP5 or SLC27A4 or FABP6.
- (6Z,9Z,12Z,15Z,18Z)-TPA [extracellular] => (6Z,9Z,12Z,15Z,18Z)-TPA [cytosol]. HMR_0420, encoded by SLC27A1 or SLC27A3 or FABP1 or FABP5 or SLC27A4 or FABP6.
- (6Z,9Z,12Z,15Z,18Z,21Z)-THA [extracellular] => (6Z,9Z,12Z,15Z,18Z,21Z)-THA [cytosol]. HMR_0372, encoded by SLC27A1 or SLC27A3 or FABP1 or FABP5 or SLC27A4 or FABP6.
- (7Z)-octadecenoic acid [extracellular] => (7Z)-octadecenoic acid [cytosol]. HMR 0270, encoded by SLC27A1 or SLC27A3 or FABP1 or FABP5 or SLC27A4 or FABP6.
- (7Z)-tetradecenoic acid [extracellular] => (7Z)-tetradecenoic acid [cytosol]. HMR 0203, encoded by SLC27A1 or SLC27A3 or FABP1 or FABP5 or SLC27A4 or FABP6.
- (9E)-tetradecenoic acid [extracellular] => (9E)-tetradecenoic acid [cytosol]. HMR_0199, encoded by SLC27A1 or SLC27A3 or FABP1 or FABP5 or SLC27A4 or FABP6.
- (9Z,12Z,15Z,18Z)-TTA [extracellular] => (9Z,12Z,15Z,18Z)-TTA [cytosol]. HMR_0416, encoded by SLC27A1 or SLC27A3 or FABP1 or FABP5 or SLC27A4 or FABP6.
- (9Z,12Z,15Z,18Z,21Z)-TPA [extracellular] => (9Z,12Z,15Z,18Z,21Z)-TPA [cytosol]. HMR_0368, encoded by SLC27A1 or SLC27A3 or FABP1 or FABP5 or SLC27A4 or FABP6.
- 10,13,16,19-docosatetraenoic acid [extracellular] => 10,13,16,19-docosatetraenoic acid [cytosol]. HMR 0388, encoded by SLC27A1 or SLC27A3 or FABP1 or FABP5 or SLC27A4 or FABP6.
- 10,13,16-docosatriynoic acid [extracellular] => 10,13,16-docosatriynoic acid [cytosol]. HMR 0436, encoded by SLC27A1 or SLC27A3 or FABP1 or FABP5 or SLC27A4 or FABP6.
- 12,15,18,21-tetracosatetraenoic acid [extracellular] => 12,15,18,21-tetracosatetraenoic acid [cytosol]. HMR 0392, encoded by SLC27A1 or SLC27A3 or FABP1 or FABP5 or SLC27A4 or FABP6.
- 13,16,19-docosatrienoic acid [extracellular] => 13,16,19-docosatrienoic acid [cytosol]. HMR 0384, encoded by SLC27A1 or SLC27A3 or FABP1 or FABP5 or SLC27A4 or FABP6.
- 7-palmitoleic acid [extracellular] => 7-palmitoleic acid [cytosol]. HMR 0232, encoded by SLC27A1 or SLC27A3 or FABP1 or FABP5 or SLC27A4 or FABP6.
- 8,11-eicosadienoic acid [extracellular] => 8,11-eicosadienoic acid [cytosol]. HMR 0300, encoded by SLC27A1 or SLC27A3 or FABP1 or FABP5 or SLC27A4 or FABP6.
- 9-eicosenoic acid [extracellular] => 9-eicosenoic acid [cytosol]. HMR 0296, encoded by SLC27A1 or SLC27A3 or FABP1 or FABP5 or SLC27A4 or FABP6.
- 9-heptadecylenic acid [extracellular] => 9-heptadecylenic acid [cytosol]. HMR 0244, encoded by SLC27A1 or SLC27A3 or FABP1 or FABP5 or SLC27A4 or FABP6.
- adrenic acid [extracellular] => adrenic acid [cytosol]. HMR_0412, encoded by SLC27A1 or SLC27A3 or FABP1 or FABP5 or SLC27A4 or FABP6.
- adrenic acid [extracellular] + Na+ [extracellular] => adrenic acid [cytosol] + Na+ [cytosol]. HMR_8944 (EC 6.2.1.-), encoded by SLC27A1 or SLC27A3 or SLC27A4.
- arachidonate [extracellular] => arachidonate [cytosol]. HMR_0408, encoded by SLC27A1 or SLC27A3 or FABP1 or FABP5 or SLC27A4 or FABP6. PMID 12883891, 12856180, 11023036, 1554704, 18021224, 4553030, 793184, 8725559, 8781017, 12739169.
- arachidonate [cytosol] <=> arachidonate [nucleus]. HMR 0984, no gene assigned.
- arachidonate [cytosol] + ATP [cytosol] + H2O [cytosol] => ADP [cytosol] + arachidonate [peroxisome] + H+ [cytosol] + Pi [cytosol]. ATP-Binding Cassette (ABC) Tcdb:3.A.1.203.3, encoded by ABCD1. PMID 18619829.
- arachidonate [extracellular] + Na+ [extracellular] => arachidonate [cytosol] + Na+ [cytosol]. HMR_8943 (EC 6.2.1.-), encoded by SLC27A1 or SLC27A3 or SLC27A4.
- arachidonate [extracellular] + ATP [cytosol] + CoA [cytosol] => AMP [cytosol] + arachidonyl-CoA [cytosol] + PPi [cytosol]. Arachidonate (N-C18:1) Transport by FATP, encoded by SLC27A1 or SLC27A4.
- arachidonyl-CoA [cytosol] + ATP [cytosol] + H2O [cytosol] => ADP [cytosol] + arachidonyl-CoA [peroxisome] + Pi [cytosol]. HMR_3014, encoded by IDH3G or ABCD1 or SLC6A8 or SSR4 or BCAP31 or PLXNB3. PMID 18619829.